One subsystem of SRR9220085.asm1 (Gibbons-Lab/2021_microbiome_course_data), a genome-scale metabolic model of an organism or community that the file does not name: 98 reactions and 68 genes.
The model file names no subsystems; reactions are grouped by the subsystem or pathway that their identifiers have in BiGG, VMH, KEGG or MetaCyc, so a group may be only a fragment of its pathway.

1. 4-amino-4-deoxychorismate synthase, EC 2.6.1.85
   Chorismate + L-Glutamine => 4-amino-4-deoxychorismate + L-Glutamate  (cytosol)
   Genes: k141_11_462 or k141_23_432 or (k141_11_462 and k141_23_432)
   Rhea 11672, 11673; KEGG R01716; MetaNetX MNXR95440

2. 4-aminobenzoate synthase, EC 4.1.3.38
   4-amino-4-deoxychorismate => 4-Aminobenzoate + H+ + Pyruvate  (cytosol)
   Genes: k141_11_268 or k141_23_432
   Rhea 16201, 16202; KEGG R05553; MetaNetX MNXR95436

3. Dihydropteroate synthase, EC 2.5.1.15
   4-Aminobenzoate + 6-hydroxymethyl-dihydropterin pyrophosphate => Dihydropteroate + Diphosphate  (cytosol)
   Genes: k141_23_27
   Rhea 19949, 19950; KEGG R03067; MetaNetX MNXR140085

4. Dihydrofolate synthase, EC 6.3.2.12, 6.3.2.17
   ATP + Dihydropteroate + L-Glutamate => ADP + 7,8-Dihydrofolate + H+ + Phosphate  (cytosol)
   Genes: k141_20_114
   Rhea 23584, 23585; KEGG R02237; MetaNetX MNXR140043

5. Dihydrofolate reductase, EC 1.5.1.3
   7,8-Dihydrofolate + H+ + Nicotinamide adenine dinucleotide phosphate - reduced <=> Nicotinamide adenine dinucleotide phosphate + 5,6,7,8-Tetrahydrofolate  (cytosol)
   Genes: k141_23_27 or k141_23_50 or k141_23_51
   Rhea 15009, 15010; KEGG R00939; MetaNetX MNXR97401

6. 1-deoxy-D-xylulose 5-phosphate synthase, EC 2.2.1.7
   Glyceraldehyde 3-phosphate + H+ + Pyruvate => CO2 + 1-deoxy-D-xylulose 5-phosphate  (cytosol)
   Genes: k141_11_49
   Rhea 12605, 12606; KEGG R05636; MetaNetX MNXR97831

7. 1-deoxy-D-xylulose reductoisomerase, EC 1.1.1.267
   1-deoxy-D-xylulose 5-phosphate + H+ + Nicotinamide adenine dinucleotide phosphate - reduced => 2-C-methyl-D-erythritol 4-phosphate + Nicotinamide adenine dinucleotide phosphate  (cytosol)
   Genes: k141_20_196
   Rhea 13717, 13718; KEGG R05688; MetaNetX MNXR97830

8. 2-C-methyl-D-erythritol 4-phosphate cytidylyltransferase, EC 2.7.7.60
   2-C-methyl-D-erythritol 4-phosphate + CTP + H+ => 4-(cytidine 5'-diphospho)-2-C-methyl-D-erythritol + Diphosphate  (cytosol)
   Genes: k141_23_181
   Rhea 13429, 13430; KEGG R05633; MetaNetX MNXR96807

9. 4-(cytidine 5'-diphospho)-2-C-methyl-D-erythritol kinase, EC 2.7.1.148
   4-(cytidine 5'-diphospho)-2-C-methyl-D-erythritol + ATP => 2-phospho-4-(cytidine 5'-diphospho)-2-C-methyl-D-erythritol + ADP + H+  (cytosol)
   Genes: k141_24_6
   Rhea 18437, 18438; KEGG R05634; MetaNetX MNXR96558

10. 2-C-methyl-D-erythritol 2,4-cyclodiphosphate synthase, EC 4.6.1.12
   2-phospho-4-(cytidine 5'-diphospho)-2-C-methyl-D-erythritol => 2-C-methyl-D-erythritol 2,4-cyclodiphosphate + CMP  (cytosol)
   Genes: k141_11_229
   Rhea 23864, 23865; KEGG R05637; MetaNetX MNXR101424

11. 2C-methyl-D-erythritol 2,4 cyclodiphosphate dehydratase
   2-C-methyl-D-erythritol 2,4-cyclodiphosphate + Nicotinamide adenine dinucleotide - reduced => 1-hydroxy-2-methyl-2-(E)-butenyl 4-diphosphate + H2O + Nicotinamide adenine dinucleotide  (cytosol)
   Genes: k141_20_195
   MetaNetX MNXR101448

12. 1-hydroxy-2-methyl-2-(E)-butenyl 4-diphosphate reductase (dmpp), EC 1.17.1.2
   1-hydroxy-2-methyl-2-(E)-butenyl 4-diphosphate + H+ + Nicotinamide adenine dinucleotide - reduced => Dimethylallyl diphosphate + H2O + Nicotinamide adenine dinucleotide  (cytosol)
   Genes: k141_11_234 or k141_20_108
   MetaNetX MNXR97524

13. Dimethylallyltranstransferase, EC 2.5.1.1
   Dimethylallyl diphosphate + Isopentenyl diphosphate => Geranyl diphosphate + Diphosphate  (cytosol)
   Genes: k141_20_49
   Rhea 22408, 22409; KEGG R01658; MetaNetX MNXR97512

14. Geranyltranstransferase, EC 2.5.1.10
   Geranyl diphosphate + Isopentenyl diphosphate => Farnesyl diphosphate + Diphosphate  (cytosol)
   Genes: k141_20_192 or k141_20_49
   Rhea 19361, 19362; KEGG R02003; MetaNetX MNXR99634

15. Octaprenyl pyrophosphate synthase, EC 2.5.1.90
   Farnesyl diphosphate + 5 Isopentenyl diphosphate => All-trans-Octaprenyl diphosphate + 5 Diphosphate  (cytosol)
   Genes: k141_20_49
   Rhea 27798, 27799; KEGG R09248; MetaNetX MNXR102153

16. 1,4-dihydroxy-2-naphthoate octaprenyltransferase
   1,4-Dihydroxy-2-naphthoate + All-trans-Octaprenyl diphosphate => 2-Demethylmenaquinone 8 + CO2 + H+ + Diphosphate  (cytosol)
   Genes: k141_23_62
   MetaNetX MNXR97406

17. S-adenosylmethione:2-demethylmenaquinone methyltransferase
   2-Demethylmenaquinone 8 + S-Adenosyl-L-methionine => S-Adenosyl-L-homocysteine + H+ + Menaquinone 8  (cytosol)
   MetaNetX MNXR95823

18. L-aspartate oxidase
   L-Aspartate + Menaquinone 8 => H+ + Iminoaspartate + Menaquinol 8  (cytosol)
   Rhea 29191, 29192; MetaNetX MNXR96092

19. Quinolinate synthase, EC 2.5.1.72
   Dihydroxyacetone phosphate + Iminoaspartate => 2 H2O + Phosphate + Quinolinate  (cytosol)
   Rhea 25888, 25889; KEGG R04292; MetaNetX MNXR103400

20. Nicotinate-nucleotide diphosphorylase (carboxylating), EC 2.4.2.19
   2 H+ + 5-Phospho-alpha-D-ribose 1-diphosphate + Quinolinate => CO2 + Nicotinate D-ribonucleotide + Diphosphate  (cytosol)
   Rhea 12733, 12734; KEGG R03348; MetaNetX MNXR101980

21. 1,4-dihydroxy-2-naphthoate octaprenyltransferase, EC 2.5.1.74
   1,4-Dihydroxy-2-naphthoate + H+ + All-trans-Octaprenyl diphosphate => 2-Demethylmenaquinol 8 + CO2 + Diphosphate  (cytosol)
   Genes: k141_23_62
   Rhea 30099, 30100; MetaNetX MNXR97408

22. Hydroxybenzoate octaprenyltransferase, EC 2.5.1.39
   4-Hydroxybenzoate + All-trans-Octaprenyl diphosphate => 3-Octaprenyl-4-hydroxybenzoate + Diphosphate  (cytosol)
   Rhea 27782, 27783; KEGG R05615; MetaNetX MNXR100566

23. Octaprenyl-hydroxybenzoate decarboxylase, EC 4.1.1.98
   3-Octaprenyl-4-hydroxybenzoate + H+ => 2-Octaprenylphenol + CO2  (cytosol)
   Rhea 27778, 27779; KEGG R04986; MetaNetX MNXR102201

24. 2-Octaprenylphenol hydroxylase
   2-Octaprenylphenol + 0.5 O2 => 2-Octaprenyl-6-hydroxyphenol  (cytosol)
   Genes: k141_23_344
   MetaNetX MNXR102203

25. Undecaprenyl diphosphate synthase, EC 2.5.1.31
   Farnesyl diphosphate + 8 Isopentenyl diphosphate + H+ => 8 Diphosphate + Undecaprenyl diphosphate  (cytosol)
   Genes: k141_20_192 or (k141_20_192 and k141_20_49)
   MetaNetX MNXR105043

26. 1-hydroxy-2-methyl-2-(E)-butenyl 4-diphosphate reductase (ipdp), EC 1.17.1.2
   1-hydroxy-2-methyl-2-(E)-butenyl 4-diphosphate + H+ + Nicotinamide adenine dinucleotide - reduced => H2O + Isopentenyl diphosphate + Nicotinamide adenine dinucleotide  (cytosol)
   Genes: k141_11_234 or k141_20_108
   MetaNetX MNXR100874

27. Thiazole phosphate synthesis
   ATP + L-Cysteine + 1-deoxy-D-xylulose 5-phosphate + L-Tyrosine => 4-Hydroxy-benzyl alcohol + 4-Methyl-5-(2-phosphoethyl)-thiazole + L-Alanine + AMP + CO2 + H2O + H+ + Diphosphate  (cytosol)
   Genes: k141_11_279 or k141_23_378 or k141_23_379 or (k141_11_279 and k141_23_378) or (k141_11_279 and k141_23_377 and k141_23_379)
   MetaNetX MNXR104858

28. Thiamine-phosphate diphosphorylase, EC 2.5.1.3
   2-Methyl-4-amino-5-hydroxymethylpyrimidine diphosphate + 4-Methyl-5-(2-phosphoethyl)-thiazole + H+ => Diphosphate + Thiamin monophosphate  (cytosol)
   Genes: k141_11_339 or k141_20_184
   Rhea 22328, 22329; KEGG R03223; MetaNetX MNXR104908

29. Thiamine-phosphate kinase, EC 2.7.4.16
   ATP + Thiamin monophosphate => ADP + Thiamine diphosphate  (cytosol)
   Rhea 15913, 15914; KEGG R00617; MetaNetX MNXR104907

30. Thiamin pyrophosphatase, EC 3.6.1.-, 3.6.1.15
   H2O + Thiamine diphosphate => H+ + Phosphate + Thiamin monophosphate  (cytosol)
   Genes: k141_23_223
   Rhea 27998, 27999; KEGG R00615; MetaNetX MNXR104756

31. Alanine transaminase
   L-Alanine + Pyridoxal 5'-phosphate => Pyridoxamine 5'-phosphate + Pyruvate  (cytosol)
   Genes: k141_11_479
   Rhea 30023, 30024; MetaNetX MNXR95699

32. Hypothetical enyme, EC 3.1.3.74
   H2O + Pyridoxamine 5'-phosphate => Phosphate + Pyridoxamine  (cytosol)
   Rhea 25135, 25136; KEGG R02494; MetaNetX MNXR100763

33. Pyridoxamine kinase, EC 2.7.1.35
   ATP + Pyridoxamine => ADP + H+ + Pyridoxamine 5'-phosphate  (cytosol)
   Genes: k141_11_154
   Rhea 25104, 25105; KEGG R02493; MetaNetX MNXR103357

34. Glutamyl-tRNA synthetase, EC 6.1.1.17, 6.1.1.24
   ATP + L-Glutamate + TRNA (Glu) => AMP + L-Glutamyl-tRNA(Glu) + Diphosphate  (cytosol)
   Genes: k141_23_273
   KEGG R05578; MetaNetX MNXR100295

35. Glutamyl-tRNA reductase, EC 1.2.1.70
   L-Glutamyl-tRNA(Glu) + H+ + Nicotinamide adenine dinucleotide phosphate - reduced => L-Glutamate 1-semialdehyde + Nicotinamide adenine dinucleotide phosphate + TRNA (Glu)  (cytosol)
   KEGG R04109; MetaNetX MNXR100294

36. GSEALD
   L-Glutamate 1-semialdehyde + H2O + Nicotinamide adenine dinucleotide phosphate => L-Glutamate + 2 H+ + Nicotinamide adenine dinucleotide phosphate - reduced  (cytosol)

37. Pyridoxal 5-phosphate synthase, EC 4.3.3.6
   Glyceraldehyde 3-phosphate + L-Glutamine + D-Ribulose 5-phosphate <=> L-Glutamate + 3 H2O + H+ + Phosphate + Pyridoxal 5'-phosphate  (cytosol)
   Genes: k141_17_100 or (k141_17_100 and k141_17_101)
   KEGG R07456; MetaNetX MNXR103369

38. D-alanine transaminase
   D-Alanine + Pyridoxal 5'-phosphate => Pyridoxamine 5'-phosphate + Pyruvate  (cytosol)
   Genes: k141_11_479
   Rhea 28562, 28563; KEGG R01147; MetaNetX MNXR95697

39. 4-amino-2-methyl-5-phosphomethylpyrimidine synthetase
   5-amino-1-(5-phospho-D-ribosyl)imidazole + H2O + Nicotinamide adenine dinucleotide => 4-Amino-2-methyl-5-phosphomethylpyrimidine + 2 Formate + 3 H+ + Nicotinamide adenine dinucleotide - reduced  (cytosol)
   Genes: k141_11_339
   MetaNetX MNXR142626

40. Phosphomethylpyrimidine kinase, EC 2.7.4.7
   4-Amino-2-methyl-5-phosphomethylpyrimidine + ATP => 2-Methyl-4-amino-5-hydroxymethylpyrimidine diphosphate + ADP  (cytosol)
   Genes: k141_11_154 or k141_20_184
   MetaNetX MNXR143305

41. 5-amino-6-(5-phosphoribosylamino)uracil reductase, EC 1.1.1.193
   5-Amino-6-(5'-phosphoribosylamino)uracil + H+ + Nicotinamide adenine dinucleotide phosphate - reduced => 5-Amino-6-(5'-phosphoribitylamino)uracil + Nicotinamide adenine dinucleotide phosphate  (cytosol)
   Genes: k141_23_20
   Rhea 17845, 17846; KEGG R03458; MetaNetX MNXR95898

42. Pyrimidine phosphatase, EC 3.1.3.-, 3.1.3.104
   5-Amino-6-(5'-phosphoribitylamino)uracil + H2O => 4-(1-D-Ribitylamino)-5-aminouracil + Phosphate  (cytosol)
   Genes: k141_20_21
   Rhea 25197, 25198; KEGG R07280; MetaNetX MNXR96145

43. Riboflavin synthase, EC 2.5.1.78, 2.5.1.9
   4-(1-D-Ribitylamino)-5-aminouracil + 3,4-dihydroxy-2-butanone 4-phosphate => 6,7-Dimethyl-8-(1-D-ribityl)lumazine + 2 H2O + Phosphate  (cytosol)
   KEGG R04457; MetaNetX MNXR97501

44. Riboflavin synthase, EC 2.5.1.9
   2 6,7-Dimethyl-8-(1-D-ribityl)lumazine => 4-(1-D-Ribitylamino)-5-aminouracil + Riboflavin C17H20N4O6  (cytosol)
   Rhea 20772, 20773; KEGG R00066; MetaNetX MNXR103430

45. Riboflavin kinase, EC 2.7.1.26
   ATP + Riboflavin C17H20N4O6 => ADP + FMN C17H19N4O9P + H+  (cytosol)
   Genes: k141_23_88
   Rhea 14357, 14358; KEGG R00549; MetaNetX MNXR103429

46. FMN adenylyltransferase, EC 2.7.7.2
   ATP + FMN C17H19N4O9P + H+ => Flavin adenine dinucleotide oxidized + Diphosphate  (cytosol)
   Genes: k141_23_88
   Rhea 17237, 17238; KEGG R00161; MetaNetX MNXR95501

47. FMN reductase, EC 1.5.1.-, 1.5.1.36, 1.5.1.39, 1.5.1.41, 1.5.1.42
   FMN C17H19N4O9P + H+ + Nicotinamide adenine dinucleotide - reduced => Reduced FMN + Nicotinamide adenine dinucleotide  (cytosol)
   Rhea 21620, 21621; KEGG R05705; MetaNetX MNXR99607

48. 3,4-Dihydroxy-2-butanone-4-phosphate synthase, EC 4.1.99.12
   D-Ribulose 5-phosphate => 3,4-dihydroxy-2-butanone 4-phosphate + Formate  (cytosol)
   KEGG R07281; MetaNetX MNXR97178

49. Erythrose 4-phosphate dehydrogenase, EC 1.2.1.72
   D-Erythrose 4-phosphate + H2O + Nicotinamide adenine dinucleotide <=> 4-Phospho-D-erythronate + 2 H+ + Nicotinamide adenine dinucleotide - reduced  (cytosol)
   Genes: k141_20_106
   Rhea 12056, 12057; KEGG R01825; MetaNetX MNXR97842

50. Erythronate 4-phosphate (4per) dehydrogenase, EC 1.1.1.290
   4-Phospho-D-erythronate + Nicotinamide adenine dinucleotide <=> H+ + Nicotinamide adenine dinucleotide - reduced + 2-Oxo-3-hydroxy-4-phosphobutanoate  (cytosol)
   Genes: k141_20_138 or k141_23_136
   Rhea 18829, 18830; KEGG R04210; MetaNetX MNXR102495

51. R01195
   Reduced ferredoxin + H+ + Nicotinamide adenine dinucleotide phosphate => Oxidized ferredoxin + Nicotinamide adenine dinucleotide phosphate - reduced  (cytosol)
   Genes: k141_23_415

52. GDP diphosphokinase, EC 2.7.6.5
   ATP + GDP => AMP + H+ + Guanosine 3',5'-bis(diphosphate)  (cytosol)
   Genes: k141_20_35 or k141_20_65
   Rhea 28098, 28099; MetaNetX MNXR100088

53. Guanosine-3',5'-bis(diphosphate) 3'-diphosphatase, EC 3.1.7.2
   H2O + Guanosine 3',5'-bis(diphosphate) => GDP + Diphosphate  (cytosol)
   Genes: k141_20_35 or k141_20_65
   Rhea 14253, 14254; KEGG R00336; MetaNetX MNXR103109

54. Glutathione oxidoreductase, EC 1.8.1.7
   Oxidized glutathione + H+ + Nicotinamide adenine dinucleotide phosphate - reduced <=> 2 Reduced glutathione + Nicotinamide adenine dinucleotide phosphate  (cytosol)
   Rhea 11740, 11741; KEGG R00115; MetaNetX MNXR100098

55. Glutathione hydralase (periplasmic), EC 3.4.19.13
   Reduced glutathione + H2O => Cys Gly + L-Glutamate  (periplasm)
   Rhea 28807, 28808; KEGG R00494; MetaNetX MNXR100136

56. GTP cyclohydrolase I, EC 3.5.4.16
   GTP + H2O => 2-Amino-4-hydroxy-6-(erythro-1,2,3-trihydroxypropyl)dihydropteridine triphosphate + Formate + H+  (cytosol)
   Genes: k141_23_28
   Rhea 17473, 17474; KEGG R00424; MetaNetX MNXR100453

57. Dihydroneopterin triphosphate pyrophosphatase, EC 3.6.1.67
   2-Amino-4-hydroxy-6-(erythro-1,2,3-trihydroxypropyl)dihydropteridine triphosphate + H2O => Dihydroneopterin monophosphate + H+ + Diphosphate  (cytosol)
   Genes: k141_11_19 or k141_21_22 or k141_8_3
   Rhea 25302, 25303; KEGG R04638; MetaNetX MNXR97680

58. Dihydroneopterin monophosphate dephosphorylase, EC 3.6.1.-
   Dihydroneopterin monophosphate + H2O => Dihydroneopterin + Phosphate  (cytosol)
   Genes: k141_11_19 or k141_16_17 or k141_21_22 or k141_8_3
   Rhea 25306, 25307; KEGG R04621; MetaNetX MNXR126238

59. Dihydroneopterin aldolase reversible, EC 4.1.2.25
   Dihydroneopterin <=> 6-hydroxymethyl dihydropterin + Glycolaldehyde  (cytosol)
   Genes: k141_23_26
   Rhea 10540, 10541; KEGG R03504; MetaNetX MNXR125603

60. 6-hydroxymethyl-dihydropterin pyrophosphokinase, EC 2.7.6.3
   6-hydroxymethyl dihydropterin + ATP => 6-hydroxymethyl-dihydropterin pyrophosphate + AMP + H+  (cytosol)
   Genes: k141_23_26 or k141_23_27
   Rhea 11412, 11413; KEGG R03503; MetaNetX MNXR100694

61. GTP diphosphokinase, EC 2.7.6.5
   ATP + GTP => AMP + Guanosine 3'-diphosphate 5'-triphosphate + H+  (cytosol)
   Genes: k141_20_35 or k141_20_65
   Rhea 22088, 22089; KEGG R00429; MetaNetX MNXR100457

62. Guanosine 3'-diphosphate 5'-triphosphate 3'-diphosphatase, EC 3.1.7.2
   Guanosine 3'-diphosphate 5'-triphosphate + H2O => GTP + Diphosphate  (cytosol)
   Genes: k141_20_35
   Rhea 33055, 33056; MetaNetX MNXR100094

63. Guanosine-5'-triphosphate,3'-diphosphate diphosphatase, EC 3.6.1.11, 3.6.1.40
   Guanosine 3'-diphosphate 5'-triphosphate + H2O => H+ + Phosphate + Guanosine 3',5'-bis(diphosphate)  (cytosol)
   Genes: k141_11_207 or k141_20_258
   Rhea 13073, 13074; KEGG R03409; MetaNetX MNXR100099

64. Hydroxyethylthiazole kinase, EC 2.7.1.50
   4-Methyl-5-(2-hydroxyethyl)-thiazole + ATP => 4-Methyl-5-(2-phosphoethyl)-thiazole + ADP + H+  (cytosol)
   Genes: k141_20_182
   Rhea 24212, 24213; KEGG R04448; MetaNetX MNXR100611

65. Hydroxymethylpyrimidine kinase (ATP), EC 2.7.1.49
   4-Amino-5-hydroxymethyl-2-methylpyrimidine + ATP => 4-Amino-2-methyl-5-phosphomethylpyrimidine + ADP + H+  (cytosol)
   Genes: k141_20_184
   MetaNetX MNXR143164

66. Lipoyl-adenylate protein ligase
   Lipoyl-AMP => AMP + Lipoate (protein bound)  (cytosol)
   Genes: k141_21_51
   MetaNetX MNXR101080

67. L threonine kinase, EC 2.7.1.177
   ATP + L-Threonine => ADP + H+ + L-Threonine O-3-phosphate  (cytosol)
   Genes: k141_23_431
   Rhea 33707, 33708; KEGG R06531; MetaNetX MNXR101251

68. NAD diphosphatase, EC 3.6.1.22, 3.6.1.9
   H2O + Nicotinamide adenine dinucleotide => AMP + 2 H+ + NMN  (cytosol)
   Genes: k141_11_540 or k141_21_57
   Rhea 11800, 11801; KEGG R00103; MetaNetX MNXR101861

69. Nicotinamide-nucleotide adenylyltransferase, EC 2.7.7.1, 2.7.7.18
   ATP + H+ + NMN => Nicotinamide adenine dinucleotide + Diphosphate  (cytosol)
   Genes: k141_11_476
   Rhea 21360, 21361; KEGG R00137; MetaNetX MNXR95841

70. NAD kinase, EC 2.7.1.23
   ATP + Nicotinamide adenine dinucleotide => ADP + H+ + Nicotinamide adenine dinucleotide phosphate  (cytosol)
   Genes: k141_11_500
   Rhea 18629, 18630; KEGG R00104; MetaNetX MNXR101882

71. NAD synthase (nh3), EC 6.3.1.5, 6.3.5.1
   ATP + Deamino-NAD+ + Ammonium => AMP + H+ + Nicotinamide adenine dinucleotide + Diphosphate  (cytosol)
   Genes: k141_20_19
   Rhea 21188, 21189; KEGG R00189; MetaNetX MNXR101897

72. Nicotinamidase, EC 3.5.1.19
   H2O + Nicotinamide => Nicotinate + Ammonium  (cytosol)
   Genes: k141_11_395
   Rhea 14545, 14546; KEGG R01268; MetaNetX MNXR101977

73. Nicotinic acid mononucleotide pyrophosphorylase, EC 6.3.4.21
   ATP + H2O + Nicotinate + 5-Phospho-alpha-D-ribose 1-diphosphate => ADP + Nicotinate D-ribonucleotide + Phosphate + Diphosphate  (cytosol)
   Genes: k141_23_221
   Rhea 36163, 36164; KEGG R01724; MetaNetX MNXR101909

74. Naphthoate synthase, EC 4.1.3.36
   O-Succinylbenzoyl-CoA => Coenzyme A + 1,4-Dihydroxy-2-naphthoate  (cytosol)
   Rhea 15525, 15526; KEGG R04150; MetaNetX MNXR102012

75. PDBL_3
   Dihydroxyacetone phosphate + L-Glutamine + D-Ribulose 5-phosphate => L-Glutamate + 3 H2O + H+ + Phosphate + Pyridoxal 5'-phosphate  (cytosol)
   Genes: k141_17_100 and k141_17_101

76. PDBL_4
   Dihydroxyacetone phosphate + L-Glutamine + Alpha-D-Ribose 5-phosphate => L-Glutamate + 3 H2O + H+ + Phosphate + Pyridoxal 5'-phosphate  (cytosol)
   Genes: k141_17_100 and k141_17_101

77. Porphobilinogen synthase, EC 4.2.1.24
   2 5-Amino-4-oxopentanoate => 2 H2O + H+ + Porphobilinogen  (cytosol)
   Rhea 24064, 24065; KEGG R00036; MetaNetX MNXR103095

78. Pyridoxine kinase, EC 2.7.1.35
   ATP + Pyridoxine => ADP + H+ + Pyridoxine 5'-phosphate  (cytosol)
   Genes: k141_11_154
   Rhea 25108, 25109; KEGG R01909; MetaNetX MNXR103362

79. Pyridoxine 5'-phosphate oxidase (anaerboic
   Nicotinamide adenine dinucleotide + Pyridoxine 5'-phosphate => H+ + Nicotinamide adenine dinucleotide - reduced + Pyridoxal 5'-phosphate  (cytosol)
   MetaNetX MNXR102437

80. Tyrosine lyase, EC 4.1.99.19
   S-Adenosyl-L-methionine + Nicotinamide adenine dinucleotide phosphate - reduced + L-Tyrosine => P-Cresol + 5'-Deoxyadenosine + Dehydroglycine + H+ + L-Methionine + Nicotinamide adenine dinucleotide phosphate  (cytosol)
   Genes: k141_23_379
   Rhea 26361, 26362; MetaNetX MNXR104993

81. 5'-deoxyadenosine nuclosidase
   5'-Deoxyadenosine + H2O => 5'-deoxyribose + Adenine  (cytosol)
   Rhea 29859, 29860; MetaNetX MNXR95069

82. Uroporphyrinogen-III synthase, EC 4.2.1.75
   Hydroxymethylbilane => H2O + Uroporphyrinogen III  (cytosol)
   Rhea 18965, 18966; KEGG R03165; MetaNetX MNXR105139

83. Uroporphyrinogen decarboxylase (uroporphyrinogen III), EC 4.1.1.37
   4 H+ + Uroporphyrinogen III => 4 CO2 + Coproporphyrinogen III  (cytosol)
   Rhea 19865, 19866; KEGG R03197; MetaNetX MNXR105140

84. Coproporphyrinogen oxidase (O2 required), EC 1.3.3.3
   Coproporphyrinogen III + 2 H+ + O2 => 2 CO2 + 2 H2O + Protoporphyrinogen IX  (cytosol)
   Genes: k141_11_316
   Rhea 18257, 18258; KEGG R03220; MetaNetX MNXR96880

85. Protoporphyrinogen oxidase (aerobic), EC 1.3.3.4
   1.5 O2 + Protoporphyrinogen IX => 3 H2O + Protoporphyrin  (cytosol)
   MetaNetX MNXR103128

86. Ferrochelatase, EC 4.99.1.1
   Fe2+ + Protoporphyrin => 2 H+ + Protoheme  (cytosol)
   Rhea 22584, 22585; KEGG R00310; MetaNetX MNXR99471

87. Oxygen Independent coproporphyrinogen-III oxidase, EC 1.3.98.3, 1.3.99.22
   2 S-Adenosyl-L-methionine + Coproporphyrinogen III => 2 CO2 + 2 5'-Deoxyadenosine + 2 L-Methionine + Protoporphyrinogen IX  (cytosol)
   Genes: k141_11_316
   Rhea 15425, 15426; KEGG R06895; MetaNetX MNXR96881

88. Aspartate 1-decarboxylase, EC 4.1.1.11, 4.1.1.15
   L-Aspartate + H+ => Beta-Alanine + CO2  (cytosol)
   Rhea 19497, 19498; KEGG R00489; MetaNetX MNXR96077

89. Pantothenate synthase, EC 6.3.2.1
   Beta-Alanine + ATP + (R)-Pantoate => AMP + H+ + (R)-Pantothenate + Diphosphate  (cytosol)
   Genes: k141_11_436
   Rhea 10912, 10913; KEGG R02473; MetaNetX MNXR102345

90. Pantothenate kinase, EC 2.7.1.33
   ATP + (R)-Pantothenate => D-4'-Phosphopantothenate + ADP + H+  (cytosol)
   Genes: k141_11_9
   Rhea 16373, 16374; KEGG R03018; MetaNetX MNXR103050

91. Phosphopantothenate-cysteine ligase, EC 6.3.2.5
   D-4'-Phosphopantothenate + CTP + L-Cysteine => N-((R)-4-Phosphopantothenoyl)-L-cysteine + CMP + H+ + Diphosphate  (cytosol)
   Genes: k141_11_10
   Rhea 19397, 19398; KEGG R04231; MetaNetX MNXR103119

92. Phosphopantothenoylcysteine decarboxylase, EC 4.1.1.36
   N-((R)-4-Phosphopantothenoyl)-L-cysteine + H+ => CO2 + Pantetheine 4'-phosphate  (cytosol)
   Genes: k141_11_10
   Rhea 16793, 16794; KEGG R03269; MetaNetX MNXR103098

93. Pantetheine-phosphate adenylyltransferase, EC 2.7.7.3
   ATP + H+ + Pantetheine 4'-phosphate => Dephospho-CoA + Diphosphate  (cytosol)
   Genes: k141_11_235 or k141_23_227
   Rhea 19801, 19802; KEGG R03035; MetaNetX MNXR95892

94. Dephospho-CoA kinase, EC 2.7.1.24
   ATP + Dephospho-CoA => ADP + Coenzyme A + H+  (cytosol)
   Genes: k141_11_235
   Rhea 18245, 18246; KEGG R00130; MetaNetX MNXR97762

95. 3-methyl-2-oxobutanoate hydroxymethyltransferase, EC 2.1.2.11
   3-Methyl-2-oxobutanoate + H2O + 5,10-Methylenetetrahydrofolate => 2-Dehydropantoate + 5,6,7,8-Tetrahydrofolate  (cytosol)
   Rhea 11824, 11825; KEGG R01226; MetaNetX MNXR101702

96. 2-dehydropantoate 2-reductase, EC 1.1.1.169
   2-Dehydropantoate + H+ + Nicotinamide adenine dinucleotide phosphate - reduced => Nicotinamide adenine dinucleotide phosphate + (R)-Pantoate  (cytosol)
   Genes: k141_11_35 or k141_23_393 or k141_23_394
   Rhea 16233, 16234; KEGG R02472; MetaNetX MNXR97779

97. 4-Hydroxy-L-threonine kinase, EC 2.7.1
   4-Hydroxy-L-threonine + ATP => ADP + H+ + O-Phospho-4-hydroxy-L-threonine  (cytosol)
   Rhea 28787, 28788; MetaNetX MNXR95023

98. 4-Hydroxy-L-threonine synthase, EC 4.2.3.1
   H2O + O-Phospho-4-hydroxy-L-threonine => 4-Hydroxy-L-threonine + Phosphate  (cytosol)
   Genes: k141_11_480
   Rhea 30659, 30660; KEGG R05086; MetaNetX MNXR95024

Subsystem: Cofactor and Prosthetic Group Biosynthesis